Nucleotide Salvage Pathway in an organism or community that the file does not name
Subsystem of SRR9220662.asm1 (Gibbons-Lab/2021_microbiome_course_data), a genome-scale metabolic model of an organism or community that the file does not name. It holds 150 reactions and 124 genes.
The model file names no subsystems; reactions are grouped by the subsystem or pathway that their identifiers have in BiGG, VMH, KEGG or MetaCyc, so a group may be only a fragment of its pathway.

- 2',3'-Cyclic UMP + H2O => 3 UMP + H+ in the periplasm. 2',3'-cyclic-nucleotide phosphodiesterase (UMP) (periplasm) (EC 3.1.4.16), encoded by k141_30_11. Rhea 27878, 27879; KEGG R03538; MetaNetX MNXR94723.
- 3 UMP + H2O => Phosphate + Uridine in the periplasm. 3'-nucleotidase (UMP) (periplasm) (EC 3.1.3.6), encoded by k141_30_11 or k141_64_96. Rhea 27890, 27891; KEGG R01877; MetaNetX MNXR94932.
- 2',3'-Cyclic CMP + H2O => 3 CMP + H+ in the periplasm. 2',3'-cyclic-nucleotide phosphodiesterase (CMP) (periplasm) (EC 3.1.4.16), encoded by k141_30_11. Rhea 27882, 27883; KEGG R03929; MetaNetX MNXR94724.
- 3 CMP + H2O => Cytidine + Phosphate in the periplasm. 3'-nucleotidase (CMP) (periplasm) (EC 3.1.3.6), encoded by k141_118_255 or k141_30_11 or k141_64_96. Rhea 27894, 27895; KEGG R02370; MetaNetX MNXR94934.
- 2',3'-Cyclic AMP + H2O => 3 AMP + H+ in the periplasm. 2',3'-cyclic-nucleotide phosphodiesterase (AMP) (periplasm) (EC 3.1.4.16), encoded by k141_30_11. Rhea 27886, 27887; KEGG R03537; MetaNetX MNXR94722.
- 3 AMP + H2O => Adenosine + Phosphate in the periplasm. 3'-nucleotidase (AMP) (periplasm) (EC 3.1.3.6), encoded by k141_118_255 or k141_30_11 or k141_64_96. Rhea 27898, 27899; KEGG R01562; MetaNetX MNXR94935.
- 2',3'-Cyclic GMP + H2O => Guanosine 3 phosphate + H+ in the periplasm. 2',3'-cyclic-nucleotide phosphodiesterase (GMP) (periplasm) (EC 3.1.4.16), encoded by k141_30_11. Rhea 27858, 27859; KEGG R05135; MetaNetX MNXR94725.
- Guanosine 3 phosphate + H2O => Guanosine + Phosphate in the periplasm. 3'-nucleotidase (GMP) (periplasm) (EC 3.1.3.6), encoded by k141_30_11 or k141_64_96. Rhea 27862, 27863; KEGG R02148; MetaNetX MNXR94936.
- AMP + ATP <=> 2 ADP in the cytosol. Adenylate kinase (EC 2.7.4.3), encoded by k141_64_187. Rhea 12973, 12974; KEGG R00127; MetaNetX MNXR95450.
- AMP + GTP <=> ADP + GDP in the cytosol. Adentylate kinase (GTP) (EC 2.7.4.10, 2.7.4.4), encoded by k141_64_187. Rhea 29863, 29864; MetaNetX MNXR95452.
- ATP => CAMP + Diphosphate in the cytosol. Adenylate cyclase (EC 4.6.1.1), encoded by k141_131_44 or k141_4_4. Rhea 15389, 15390; KEGG R00089; MetaNetX MNXR95444.
- CAMP + H2O => AMP + H+ in the cytosol. 3',5'-cyclic-nucleotide phosphodiesterase (EC 3.1.4.17, 3.1.4.53), encoded by k141_178_25 or k141_32_5. Rhea 25277, 25278; KEGG R00191; MetaNetX MNXR95886.
- AMP + H2O => Adenine + Alpha-D-Ribose 5-phosphate in the cytosol. AMP nucleosidase (EC 3.2.2.4), encoded by k141_197_377. MetaNetX MNXR95827.
- Adenine + H2O + H+ => Hypoxanthine + Ammonium in the cytosol. Adenine deaminase (EC 3.5.4.2), encoded by k141_115_18. Rhea 23688, 23689; KEGG R01244; MetaNetX MNXR95443.
- H2O + Hypoxanthine + NAD+ => H+ + NADH + Xanthine in the cytosol. Hypoxanthine dehydrogenase (EC 1.17.1.4), encoded by k141_118_104 or k141_118_110 or k141_118_117 or k141_118_119 or (k141_118_105 and k141_118_117) or (k141_118_117 and k141_118_119) or (k141_118_118 and k141_118_119) or (k141_118_118 and k141_208_123) or (k141_118_117 and k141_118_118 and k141_118_119). Rhea 24670, 24671; KEGG R01768; MetaNetX MNXR100747.
- Phosphate + Xanthosine <=> Alpha-D-Ribose 1-phosphate + Xanthine in the cytosol. Purine-nucleoside phosphorylase (Xanthosine) (EC 2.4.2.-, 2.4.2.1), encoded by k141_73_219. Rhea 27638, 27639; KEGG R02297; MetaNetX MNXR103349.
- Adenosine + Phosphate <=> Adenine + Alpha-D-Ribose 1-phosphate in the cytosol. Purine-nucleoside phosphorylase (Adenosine) (EC 2.4.2.1), encoded by k141_73_219. Rhea 27642, 27643; KEGG R01561; MetaNetX MNXR103343.
- Adenine + 5-Phospho-alpha-D-ribose 1-diphosphate => AMP + Diphosphate in the cytosol. Adenine phosphoribosyltransferase (EC 2.4.2.7, 2.4.2.8), encoded by k141_64_182 or k141_73_76. Rhea 16609, 16610; KEGG R00190; MetaNetX MNXR95482.
- Deoxyadenosine + Phosphate <=> 2-Deoxy-D-ribose 1-phosphate + Adenine in the cytosol. Purine-nucleoside phosphorylase (Deoxyadenosine) (EC 2.4.2.1), encoded by k141_73_219. Rhea 27742, 27743; KEGG R02557; MetaNetX MNXR103344.
- Deoxyuridine + Phosphate <=> 2-Deoxy-D-ribose 1-phosphate + Uracil in the cytosol. Deoxyuridine phosphorylase (EC 2.4.2.1, 2.4.2.2, 2.4.2.3, 2.4.2.4), encoded by k141_131_18 or k141_73_219 or k141_73_221. Rhea 22824, 22825; KEGG R02484; MetaNetX MNXR97818.
- Deoxyguanosine + Phosphate <=> 2-Deoxy-D-ribose 1-phosphate + Guanine in the cytosol. Purine-nucleoside phosphorylase (Deoxyguanosine) (EC 2.4.2.1, 2.4.2.4), encoded by k141_73_219. Rhea 27738, 27739; KEGG R01969; MetaNetX MNXR103346.
- Deoxyinosine + Phosphate <=> 2-Deoxy-D-ribose 1-phosphate + Hypoxanthine in the cytosol. Purine-nucleoside phosphorylase (Deoxyinosine) (EC 2.4.2.1, 2.4.2.4), encoded by k141_73_219. Rhea 27750, 27751; KEGG R02748; MetaNetX MNXR103348.
- Phosphate + Thymidine <=> 2-Deoxy-D-ribose 1-phosphate + Thymine in the cytosol. Thymidine phosphorylase (EC 2.4.2.2, 2.4.2.4), encoded by k141_73_221. Rhea 16037, 16038; KEGG R01570; MetaNetX MNXR104887.
- Hypoxanthine + 5-Phospho-alpha-D-ribose 1-diphosphate => IMP + Diphosphate in the cytosol. Hypoxanthine phosphoribosyltransferase (Hypoxanthine) (EC 2.4.2.8), encoded by k141_208_55 or k141_73_76. Rhea 17973, 17974; KEGG R01132; MetaNetX MNXR100752.
- H2O + IMP => Inosine + Phosphate in the cytosol. 5'-nucleotidase (IMP) (EC 3.1.3.5, 3.1.3.99), encoded by k141_118_255 or k141_125_111 or k141_59_158 or k141_64_193. Rhea 27718, 27719; KEGG R01126; MetaNetX MNXR102030.
- H2O + Inosine => Hypoxanthine + D-Ribose in the cytosol. Inosine hydrolase (EC 3.2.2.1, 3.2.2.2, 3.2.2.8), encoded by k141_182_89 or k141_73_168 or k141_95_69. Rhea 16657, 16658; KEGG R01770; MetaNetX MNXR100844.
- Inosine + Phosphate <=> Hypoxanthine + Alpha-D-Ribose 1-phosphate in the cytosol. Purine-nucleoside phosphorylase (Inosine) (EC 2.4.2.1, 2.4.2.15), encoded by k141_73_219. Rhea 27646, 27647; KEGG R01863; MetaNetX MNXR103347.
- Guanosine + Phosphate <=> Guanine + Alpha-D-Ribose 1-phosphate in the cytosol. Purine-nucleoside phosphorylase (Guanosine) (EC 2.4.2.1, 2.4.2.15), encoded by k141_73_219. Rhea 13233, 13234; KEGG R02147; MetaNetX MNXR103345.
- Guanine + H2O + H+ => Ammonium + Xanthine in the cytosol. Guanine deaminase (EC 3.5.4.3), encoded by k141_118_102 or k141_192_19. Rhea 14665, 14666; KEGG R01676; MetaNetX MNXR100464.
- H2O + NAD+ + Xanthine => H+ + NADH + Urate in the cytosol. Xanthine dehydrogenase (EC 1.17.1.4), encoded by k141_118_104 or k141_118_110 or k141_118_117 or k141_208_125 or (k141_118_105 and k141_118_117) or (k141_118_117 and k141_118_119) or (k141_118_118 and k141_118_119) or (k141_118_118 and k141_208_123) or (k141_118_117 and k141_118_118 and k141_118_119). Rhea 16669, 16670; KEGG R02103; MetaNetX MNXR105225.
- 5-Phospho-alpha-D-ribose 1-diphosphate + Xanthine => Diphosphate + Xanthosine 5'-phosphate in the cytosol. Xanthine phosphoribosyltransferase (EC 2.4.2.22, 2.4.2.8), encoded by k141_208_55 or k141_73_76. Rhea 10800, 10801; KEGG R02142; MetaNetX MNXR105243.
- H2O + Xanthosine 5'-phosphate => Phosphate + Xanthosine in the cytosol. 5'-nucleotidase (XMP) (EC 3.1.3.5), encoded by k141_118_255 or k141_125_111 or k141_30_11 or k141_64_193. Rhea 28530, 28531; KEGG R02719; MetaNetX MNXR102029.
- H2O + Xanthosine => D-Ribose + Xanthine in the cytosol. Xanthosine hydrolase (EC 3.2.2.1), encoded by k141_182_89 or k141_73_168 or k141_95_69. Rhea 27994, 27995; KEGG R02143; MetaNetX MNXR105245.
- Guanine + 5-Phospho-alpha-D-ribose 1-diphosphate => GMP + Diphosphate in the cytosol. Guanine phosphoribosyltransferase (EC 2.4.2.22, 2.4.2.7, 2.4.2.8), encoded by k141_208_55 or k141_64_182 or k141_73_76. Rhea 25424, 25425; KEGG R01229; MetaNetX MNXR100409.
- ATP + GMP <=> ADP + GDP in the cytosol. Guanylate kinase (GMP:ATP) (EC 2.7.4.8), encoded by k141_94_9. Rhea 20780, 20781; KEGG R00332; MetaNetX MNXR100144.
- GMP + H2O => Guanosine + Phosphate in the cytosol. 5'-nucleotidase (GMP) (EC 3.1.3.5), encoded by k141_118_255 or k141_125_111 or k141_208_64 or k141_30_11 or k141_59_158 or k141_64_193 or k141_95_82. Rhea 27714, 27715; KEGG R01227; MetaNetX MNXR100381.
- ATP + Guanosine => ADP + GMP + H+ in the cytosol. Guanosine kinase (EC 2.7.1.73), encoded by k141_64_190. Rhea 27710, 27711; KEGG R01228; MetaNetX MNXR100432.
- Phosphate + Uridine <=> Alpha-D-Ribose 1-phosphate + Uracil in the cytosol. Pyrimidine-nucleoside phosphorylase (uracil) (EC 2.4.2.2, 2.4.2.3), encoded by k141_131_18 or k141_73_221. Rhea 24388, 24389; KEGG R01876; MetaNetX MNXR103377.
- 5,6-dihydrouracil + NAD+ <=> H+ + NADH + Uracil in the cytosol. Dihydrouracil dehydrogenase (NAD) (EC 1.3.1.1), encoded by k141_182_104 or k141_182_105 or (k141_182_104 and k141_182_105). Rhea 20189, 20190; KEGG R00977; MetaNetX MNXR97816.
- H+ + NADH + O2 + Uracil => NAD+ + Ureidoacrylate peracid in the cytosol. Pyrimidine oxygenase, encoded by k141_187_69 or (k141_187_64 and k141_187_69). MetaNetX MNXR103383.
- H2O + Ureidoacrylate peracid => Carbamate + H+ + Peroxyaminoacrylate in the cytosol. Peroxyureidoacrylate hydrolase (EC 3.5.1.110), encoded by k141_187_65. Rhea 31591, 31592; KEGG R09947; MetaNetX MNXR105143.
- Carbamate + 2 H+ => CO2 + Ammonium in the cytosol. Carbamate deaminase (EC 3.5.1.110, 4.2.1.104), spontaneous (no gene). Rhea 15649, 15650; KEGG R07316; MetaNetX MNXR96481.
- NADH + Peroxyaminoacrylate => 3-Aminoacrylate + H2O + NAD+ in the cytosol. Peroxyaminoacrylate reductase, encoded by k141_187_66. MetaNetX MNXR103056.
- 3-Aminoacrylate + H2O + H+ => Malonate semialdehyde + Ammonium in the cytosol. 3-aminoacrylate hydrolase (EC 3.5.1.-), encoded by k141_187_67. Rhea 34947, 34948; KEGG R09983; MetaNetX MNXR94854.
- 5-Phospho-alpha-D-ribose 1-diphosphate + Uracil => Diphosphate + UMP in the cytosol. Uracil phosphoribosyltransferase (EC 2.4.2.9), encoded by k141_145_10. Rhea 13017, 13018; KEGG R00966; MetaNetX MNXR105142.
- H2O + UMP => Phosphate + Uridine in the cytosol. 5'-nucleotidase (UMP) (EC 3.1.3.5), encoded by k141_118_255 or k141_125_111 or k141_30_11 or k141_64_193 or k141_73_230 or k141_95_82. Rhea 29359, 29360; KEGG R00963; MetaNetX MNXR102032.
- ATP + Uridine => ADP + H+ + UMP in the cytosol. Uridine kinase  ATPUridine (EC 2.7.1.213, 2.7.1.48), encoded by k141_60_2. Rhea 16825, 16826; KEGG R00964; MetaNetX MNXR105162.
- ATP + UMP <=> ADP + UDP in the cytosol. UMP kinase (EC 2.7.4.14, 2.7.4.22, 2.7.4.4), encoded by k141_189_112 or k141_73_32 or k141_73_67 or (k141_189_112 and k141_73_32). Rhea 24400, 24401; KEGG R00158; MetaNetX MNXR105118.
- GTP + Uridine => GDP + H+ + UMP in the cytosol. Uridine kinase (GTP:Uridine) (EC 2.7.1.48), encoded by k141_60_2. Rhea 27650, 27651; KEGG R00968; MetaNetX MNXR105163.
- ATP + Inosine => ADP + H+ + IMP in the cytosol. Insosine kinase (EC 2.7.1.73), encoded by k141_64_190. Rhea 21140, 21141; KEGG R01131; MetaNetX MNXR100845.
- 2 ATP + H+ => P1,P4-Bis(5'-adenosyl) tetraphosphate + Diphosphate in the cytosol. Ap4A synthetase (EC 2.7.7), encoded by k141_118_95 or k141_185_73. Rhea 34935, 34936; MetaNetX MNXR95858.
- P1,P4-Bis(5'-adenosyl) tetraphosphate + H2O => 2 ADP + 2 H+ in the cytosol. Ap4A hydrolase (EC 3.6.1.41), encoded by k141_73_148. Rhea 24252, 24253; KEGG R00125; MetaNetX MNXR95856.
- ATP + H2O + H+ => ITP + Ammonium in the cytosol. ATP amine hydrolysis (spontaneous) (EC 3.5.4.17, 3.5.4.18), spontaneous (no gene). Rhea 13037, 13038; KEGG R00088; MetaNetX MNXR96130.
- AMP + ITP <=> ADP + IDP in the cytosol. Adentylate kinase (ITP), encoded by k141_64_187. Rhea 29867, 29868; MetaNetX MNXR95453.
- H2O + ITP => H+ + IDP + Phosphate in the cytosol. Nucleoside-triphosphatase (ITP) (EC 3.6.1.5), encoded by k141_185_42 or k141_73_204. Rhea 28330, 28331; KEGG R00719; MetaNetX MNXR100892.
- H2O + ITP => H+ + IMP + Diphosphate in the cytosol. Nucleoside triphosphate pyrophosphorylase (itp) (EC 3.6.1.-, 3.6.1.8, 3.6.1.9), encoded by k141_118_215 or k141_118_24. Rhea 29399, 29400; KEGG R00720; MetaNetX MNXR102056.
- Cytosine + H2O + H+ => Ammonium + Uracil in the cytosol. Cytosine deaminase (EC 3.5.4.1), encoded by k141_192_19 or k141_64_57. Rhea 20605, 20606; KEGG R00974; MetaNetX MNXR96927.
- ATP + CMP <=> ADP + CDP in the cytosol. Cytidylate kinase (CMP) (EC 2.7.4.14, 2.7.4.25), encoded by k141_189_112 or k141_73_67. Rhea 11600, 11601; KEGG R00512; MetaNetX MNXR97047.
- CDP + H2O => CMP + H+ + Phosphate in the cytosol. CDP phosphohydrolase (EC 3.6.1.5, 3.6.1.6), encoded by k141_94_40. KEGG R00514; MetaNetX MNXR96559.
- ATP + CDP <=> ADP + CTP in the cytosol. Nucleoside-diphosphate kinase (ATP:CDP) (EC 2.7.4.6), encoded by k141_192_60 or k141_197_65 or k141_64_187. Rhea 25237, 25238; KEGG R00570; MetaNetX MNXR101936.
- CTP + H2O => CDP + H+ + Phosphate in the cytosol. Nucleoside-triphosphatase (CTP) (EC 3.6.1.15, 3.6.1.5), encoded by k141_185_42 or k141_94_14. Rhea 29387, 29388; KEGG R00569; MetaNetX MNXR102045.
- CDP + H+ + Phosphoenolpyruvate => CTP + Pyruvate in the cytosol. Pyruvate kinase(4) (EC 2.7.1.40), encoded by k141_197_247 or k141_197_65. KEGG R00572; MetaNetX MNXR103373.
- CTP + H2O => CMP + H+ + Diphosphate in the cytosol. Nucleoside triphosphate pyrophosphorylase (ctp) (EC 3.6.1.65, 3.6.1.8, 3.6.1.9), encoded by k141_118_215 or k141_197_148. Rhea 27762, 27763; KEGG R00515; MetaNetX MNXR102053.
- CTP + Reduced thioredoxin => DCTP + H2O + Oxidized thioredoxin in the cytosol. Ribonucleoside triphosphate reductase  CTP (EC 1.17.4.2), encoded by k141_131_65 or k141_30_31. KEGG R02022; MetaNetX MNXR104076.
- DCTP + H2O + H+ => DUTP + Ammonium in the cytosol. DCTP deaminase (EC 3.5.4.13), encoded by k141_60_3. Rhea 22680, 22681; KEGG R02325; MetaNetX MNXR97201.
- DUTP + H2O => DUMP + H+ + Diphosphate in the cytosol. DUTP diphosphatase (EC 3.6.1.-, 3.6.1.23, 3.6.1.9), encoded by k141_118_215 or k141_171_166 or k141_94_17. Rhea 10248, 10249; KEGG R02100; MetaNetX MNXR97822.
- DUMP + H2O => Deoxyuridine + Phosphate in the cytosol. 5'-nucleotidase (dUMP) (EC 3.1.3.5, 3.1.3.89), encoded by k141_118_255 or k141_171_128 or k141_208_64 or k141_30_11 or k141_73_230. Rhea 29355, 29356; KEGG R02102; MetaNetX MNXR102028.
- ATP + Deoxyuridine => ADP + DUMP + H+ in the cytosol. Deoxyuridine kinase (ATP:Deoxyuridine) (EC 2.7.1.145, 2.7.1.21), encoded by k141_116_8. Rhea 28206, 28207; KEGG R02099; MetaNetX MNXR97817.
- DUMP + 5,10-Methylenetetrahydrofolate => 7,8-Dihydrofolate + DTMP in the cytosol. Thymidylate synthase (EC 2.1.1.45), encoded by k141_118_174. Rhea 12104, 12105; KEGG R02101; MetaNetX MNXR104889.
- ATP + DTMP <=> ADP + DTDP in the cytosol. DTMP kinase (EC 2.7.4.12, 2.7.4.13, 2.7.4.9), encoded by k141_34_3. Rhea 13517, 13518; KEGG R02094; MetaNetX MNXR97804.
- ATP + DTDP <=> ADP + DTTP in the cytosol. Nucleoside-diphosphate kinase (ATP:dTDP) (EC 2.7.4.6), encoded by k141_192_60 or k141_64_187. Rhea 27682, 27683; KEGG R02093; MetaNetX MNXR101937.
- DTTP + H2O => DTMP + H+ + Diphosphate in the cytosol. Nucleoside triphosphate pyrophosphorylase (dttp) (EC 3.6.1.19, 3.6.1.9), encoded by k141_118_215 or k141_171_166 or k141_178_224. Rhea 28534, 28535; KEGG R11323; MetaNetX MNXR97809.
- DTMP + H2O => Phosphate + Thymidine in the cytosol. 5'-nucleotidase (dTMP) (EC 3.1.3.35, 3.1.3.5, 3.1.3.89), encoded by k141_118_255 or k141_125_111 or k141_171_128 or k141_208_64 or k141_30_11 or k141_73_230. Rhea 11080, 11081; KEGG R01569; MetaNetX MNXR102035.
- ATP + Thymidine => ADP + DTMP + H+ in the cytosol. Thymidine kinase (ATP:thymidine) (EC 2.7.1.145, 2.7.1.21), encoded by k141_116_8. Rhea 19129, 19130; KEGG R01567; MetaNetX MNXR104885.
- DTDP + H+ + Phosphoenolpyruvate => DTTP + Pyruvate in the cytosol. RE2954, encoded by k141_197_247.
- ATP + DUMP <=> ADP + DUDP in the cytosol. Uridylate kinase (dUMP) (EC 2.7.4.13, 2.7.4.4, 2.7.4.9), encoded by k141_189_112 or k141_34_3 or k141_73_32. Rhea 30655, 30656; KEGG R02098; MetaNetX MNXR105160.
- ATP + DUDP <=> ADP + DUTP in the cytosol. Nucleoside-diphosphate kinase (ATP:dUDP) (EC 2.7.4.6), encoded by k141_192_60 or k141_64_187. Rhea 28582, 28583; KEGG R02331; MetaNetX MNXR101938.
- ATP + DCDP <=> ADP + DCTP in the cytosol. Nucleoside-diphosphate kinase (ATP:dCDP) (EC 2.7.4.6), encoded by k141_192_60 or k141_64_187. Rhea 27678, 27679; KEGG R02326; MetaNetX MNXR101939.
- DCTP + H2O => DCMP + H+ + Diphosphate in the cytosol. Nucleoside triphosphate pyrophosphorylase (dctp) (EC 3.6.1.12, 3.6.1.65, 3.6.1.9), encoded by k141_118_215 or k141_171_166 or k141_197_148. Rhea 22636, 22637; KEGG R01668; MetaNetX MNXR97203.
- ATP + DCMP <=> ADP + DCDP in the cytosol. Cytidylate kinase (dCMP) (EC 2.7.4.13, 2.7.4.14, 2.7.4.25), encoded by k141_189_112. Rhea 25094, 25095; KEGG R01665; MetaNetX MNXR97053.
- DCMP + H2O => Deoxycytidine + Phosphate in the cytosol. 5'-nucleotidase (dCMP) (EC 3.1.3.5, 3.1.3.89), encoded by k141_118_255 or k141_125_111 or k141_171_128 or k141_208_64 or k141_30_11. Rhea 29363, 29364; KEGG R01664; MetaNetX MNXR102033.
- Deoxycytidine + H2O + H+ => Deoxyuridine + Ammonium in the cytosol. Deoxycytidine deaminase (EC 3.5.4.5), encoded by k141_182_108. Rhea 13433, 13434; KEGG R02485; MetaNetX MNXR97207.
- CTP + Flavodoxin (reduced) - obsolete => DCTP + Flavodoxin (oxidized) - obsolete + H2O in the cytosol. Ribonucleoside-triphosphate reductase (CTP) (flavodoxin), encoded by (k141_118_90 and k141_30_31) or (k141_30_31 and k141_95_91) or (k141_118_90 and k141_125_91 and k141_30_30 and k141_30_31) or (k141_125_91 and k141_30_30 and k141_30_31 and k141_95_91). MetaNetX MNXR104077.
- CDP + Reduced thioredoxin => DCDP + H2O + Oxidized thioredoxin in the cytosol. Ribonucleoside-diphosphate reductase (CDP) (EC 1.17.4.1), encoded by k141_131_65 or k141_19_6 or (k141_118_321 and k141_118_322) or (k141_131_65 and k141_182_18) or (k141_182_17 and k141_182_18) or (k141_182_18 and k141_19_6) or (k141_182_18 and k141_76_14) or (k141_118_321 and k141_118_322 and k141_118_323) or (k141_131_65 and k141_182_17 and k141_182_18) or (k141_182_17 and k141_182_18 and k141_19_6). KEGG R02024; MetaNetX MNXR104064.
- CDP + Glutaredoxin (reduced) => DCDP + Glutaredoxin (oxidized) + H2O in the cytosol. Ribonucleoside-diphosphate reductase (CDP) (glutaredoxin), encoded by k141_197_44 or (k141_118_321 and k141_118_322 and k141_187_22) or (k141_118_321 and k141_118_322 and k141_189_50) or (k141_118_321 and k141_118_322 and k141_197_44) or (k141_118_321 and k141_118_322 and k141_94_44). MetaNetX MNXR104065.
- 2 GTP => Cyclic diguanosine monophosphate + 2 Diphosphate in the cytosol. Diguanylate cyclase, encoded by k141_106_11 or k141_106_25 or k141_106_32 or k141_106_33 or k141_182_182 or k141_197_173 or k141_197_174 or k141_197_181 or k141_197_342 or k141_32_4 or k141_43_34 or k141_43_78 or k141_64_98. MetaNetX MNXR97353.
- GTP + 2 H2O => GMP + 2 H+ + 2 Phosphate in the cytosol. GTP diphosphohydrolase (EC 3.6.1.5), encoded by k141_94_7. MetaNetX MNXR100458.
- GTP + H2O + H+ => Ammonium + XTP in the cytosol. GTP amine hydrolysis (spontaneous), spontaneous (no gene). MetaNetX MNXR100459.
- H2O + XTP => H+ + Diphosphate + Xanthosine 5'-phosphate in the cytosol. Nucleoside triphosphate pyrophosphorylase (xtp) (EC 3.6.1.-, 3.6.1.66), encoded by k141_118_215 or k141_118_24. Rhea 28610, 28611; KEGG R02720; MetaNetX MNXR102051.
- GTP => 3',5'-Cyclic GMP + Diphosphate in the cytosol. Guanylate cyclase (EC 4.6.1.1, 4.6.1.2), encoded by k141_43_34 or k141_43_78 or k141_73_353. Rhea 13665, 13666; KEGG R00434; MetaNetX MNXR100463.
- 3',5'-Cyclic GMP + H2O => GMP + H+ in the cytosol. 3',5'-cyclic-nucleotide phosphodiesterase (EC 3.1.4.17, 3.1.4.35), encoded by k141_182_182 or k141_197_203 or k141_32_5 or k141_43_34. Rhea 16957, 16958; KEGG R01234; MetaNetX MNXR100078.
- 5-Phosphoguanylyl(3->5)guanosine + H2O => 2 GMP + H+ in the cytosol. Linear diguanylate phosphodiesterase, encoded by k141_43_34. MetaNetX MNXR101036.
- GDP + H2O => GMP + H+ + Phosphate in the cytosol. Nucleoside diphosphatase  GDP (EC 3.6.1.42, 3.6.1.5, 3.6.1.6), encoded by k141_45_12 or k141_94_40. Rhea 22156, 22157; KEGG R00328; MetaNetX MNXR101928.
- H2O + UDP => H+ + Phosphate + UMP in the cytosol. Nucleoside diphosphatase  UDP (EC 3.1.3.2, 3.6.1.5, 3.6.1.6, 3.6.1.9), encoded by k141_94_40. KEGG R00155; MetaNetX MNXR101931.
- ATP + GDP <=> ADP + GTP in the cytosol. Nucleoside-diphosphate kinase (ATP:GDP) (EC 2.7.4.6), encoded by k141_192_60 or k141_197_65 or k141_64_187. Rhea 27686, 27687; KEGG R00330; MetaNetX MNXR96119.
- ATP + UDP <=> ADP + UTP in the cytosol. Nucleoside-diphosphate kinase (ATP:UDP) (EC 2.7.4.6), encoded by k141_192_60 or k141_64_187. Rhea 25098, 25099; KEGG R00156; MetaNetX MNXR101935.
- H2O + UTP => H+ + Diphosphate + UMP in the cytosol. Nucleoside triphosphate pyrophosphorylase (utp) (EC 3.6.1.8, 3.6.1.9), encoded by k141_118_215 or k141_178_224. Rhea 29395, 29396; KEGG R00662; MetaNetX MNXR102055.
- Reduced thioredoxin + UTP => DUTP + H2O + Oxidized thioredoxin in the cytosol. Ribonucleoside triphosphate reductase  UTP (EC 1.17.4.2), encoded by k141_131_65 or k141_30_31. KEGG R02023; MetaNetX MNXR104079.
- Flavodoxin (reduced) - obsolete + UTP => DUTP + Flavodoxin (oxidized) - obsolete + H2O in the cytosol. Ribonucleoside-triphosphate reductase (UTP) (flavodoxin), encoded by (k141_118_90 and k141_30_31) or (k141_30_31 and k141_95_91) or (k141_118_90 and k141_125_91 and k141_30_30 and k141_30_31) or (k141_125_91 and k141_30_30 and k141_30_31 and k141_95_91). MetaNetX MNXR104080.
- ATP + H+ + Nicotinate D-ribonucleotide <=> Deamino-NAD+ + Diphosphate in the cytosol. Nicotinate-nucleotide adenylyltransferase (EC 2.7.7.1, 2.7.7.18), encoded by k141_95_57. Rhea 22860, 22861; KEGG R03005; MetaNetX MNXR101978.
- H2O + Xanthosine 5'-phosphate => Phosphate + Xanthosine in the periplasm. 5'-nucleotidase (XMP) (EC 3.1.3.5), encoded by k141_185_144 or k141_64_193. Rhea 28530, 28531; KEGG R02719; MetaNetX MNXR102029.
- H2O + IMP => Inosine + Phosphate in the periplasm. 5'-nucleotidase (IMP) (EC 3.1.3.5, 3.1.3.99), encoded by k141_185_144 or k141_64_193. Rhea 27718, 27719; KEGG R01126; MetaNetX MNXR102030.
- DIMP C10H12N4O7P + H2O => Deoxyinosine + Phosphate in the periplasm. 5'-nucleotidase (dIMP) (periplasm), encoded by k141_185_144 or k141_64_193. Rhea 29383, 29384; MetaNetX MNXR102031.
- DUMP + H2O => Deoxyuridine + Phosphate in the periplasm. 5'-nucleotidase (dUMP) (EC 3.1.3.5, 3.1.3.89), encoded by k141_185_144 or k141_64_193. Rhea 29355, 29356; KEGG R02102; MetaNetX MNXR102028.
- H2O + UMP => Phosphate + Uridine in the periplasm. 5'-nucleotidase (UMP) (EC 3.1.3.5), encoded by k141_185_144 or k141_64_193 or k141_64_96. Rhea 29359, 29360; KEGG R00963; MetaNetX MNXR102032.
- DCMP + H2O => Deoxycytidine + Phosphate in the periplasm. 5'-nucleotidase (dCMP) (EC 3.1.3.5, 3.1.3.89), encoded by k141_185_144 or k141_64_193. Rhea 29363, 29364; KEGG R01664; MetaNetX MNXR102033.
- CMP + H2O => Cytidine + Phosphate in the cytosol. 5'-nucleotidase (CMP) (EC 3.1.3.5, 3.1.3.91), encoded by k141_118_255 or k141_125_111 or k141_30_11 or k141_64_193 or k141_95_82. Rhea 29367, 29368; KEGG R00511; MetaNetX MNXR102034.
- Cytidine + H2O + H+ => Ammonium + Uridine in the cytosol. Cytidine deaminase (EC 3.5.4.5), encoded by k141_182_108. Rhea 16069, 16070; KEGG R01878; MetaNetX MNXR97039.
- ATP + Cytidine => ADP + CMP + H+ in the cytosol. ATP:cytidine 5'-phosphotransferase (EC 2.7.1.213, 2.7.1.48), encoded by k141_60_2. Rhea 24674, 24675; KEGG R00513; MetaNetX MNXR97041.
- Cytidine + GTP => CMP + GDP + H+ in the cytosol. Cytidine kinase (GTP) (EC 2.7.1.213, 2.7.1.48), encoded by k141_60_2. Rhea 28162, 28163; KEGG R00517; MetaNetX MNXR97042.
- CMP + H2O => Cytidine + Phosphate in the periplasm. 5'-nucleotidase (CMP) (EC 3.1.3.5, 3.1.3.91), encoded by k141_185_144 or k141_64_193 or k141_64_96. Rhea 29367, 29368; KEGG R00511; MetaNetX MNXR102034.
- DTMP + H2O => Phosphate + Thymidine in the periplasm. 5'-nucleotidase (dTMP) (EC 3.1.3.35, 3.1.3.5, 3.1.3.89), encoded by k141_185_144 or k141_64_193. Rhea 11080, 11081; KEGG R01569; MetaNetX MNXR102035.
- DAMP + H2O => Deoxyadenosine + Phosphate in the periplasm. 5'-nucleotidase (dAMP) (EC 3.1.3.5, 3.1.3.89), encoded by k141_185_144 or k141_64_193. Rhea 29371, 29372; KEGG R02088; MetaNetX MNXR102036.
- AMP + H2O => Adenosine + Phosphate in the cytosol. 5'-nucleotidase (AMP) (EC 3.1.3.5), encoded by k141_118_255 or k141_125_111 or k141_208_64 or k141_30_11 or k141_59_158 or k141_64_193 or k141_95_82. Rhea 29375, 29376; KEGG R00183; MetaNetX MNXR102037.
- Adenosine + H2O + H+ => Inosine + Ammonium in the cytosol. Adenosine deaminase (EC 3.5.4.4), encoded by k141_192_19 or k141_197_12. Rhea 24408, 24409; KEGG R01560; MetaNetX MNXR95432.
- Adenosine + ATP => ADP + AMP + H+ in the cytosol. Adenosine kinase (EC 2.7.1.20, 2.7.1.74), encoded by k141_171_71 or k141_197_160 or k141_64_187. Rhea 20824, 20825; KEGG R00185; MetaNetX MNXR95456.
- AMP + H2O => Adenosine + Phosphate in the periplasm. 5'-nucleotidase (AMP) (EC 3.1.3.5), encoded by k141_185_144 or k141_64_193 or k141_64_96. Rhea 29375, 29376; KEGG R00183; MetaNetX MNXR102037.
- DGMP + H2O => Deoxyguanosine + Phosphate in the periplasm. 5'-nucleotidase (dGMP) (EC 3.1.3.5, 3.1.3.89), encoded by k141_185_144 or k141_64_193. Rhea 29379, 29380; KEGG R01968; MetaNetX MNXR102038.
- GMP + H2O => Guanosine + Phosphate in the periplasm. 5'-nucleotidase (GMP) (EC 3.1.3.5), encoded by k141_185_144 or k141_64_193 or k141_64_96. Rhea 27714, 27715; KEGG R01227; MetaNetX MNXR100381.
- GTP + H2O => GDP + H+ + Phosphate in the cytosol. Nucleoside-triphosphatase (GTP) (EC 3.6.1.15, 3.6.1.5, 3.6.5.1, 3.6.5.2, 3.6.5.3, 3.6.5.4, 3.6.5.5, 3.6.5.6), encoded by k141_118_273 or k141_118_66 or k141_182_77 or k141_185_33 or k141_185_42 or k141_28_46 or k141_59_212 or k141_73_262 or (k141_118_24 and k141_59_212 and k141_59_213). Rhea 19669, 19670; KEGG R00335; MetaNetX MNXR102043.
- GTP + H2O => GDP + H+ + Phosphate in the periplasm. Nucleoside-triphosphatase (GTP) (periplasm) (EC 3.6.1.15, 3.6.1.5, 3.6.5.1, 3.6.5.2, 3.6.5.3, 3.6.5.4, 3.6.5.5, 3.6.5.6), encoded by k141_187_87. Rhea 19669, 19670; KEGG R00335; MetaNetX MNXR102043.
- GTP + H2O => GMP + H+ + Diphosphate in the cytosol. Nucleoside triphosphate pyrophosphorylase (gtp) (EC 3.6.1.-, 3.6.1.8, 3.6.1.9), encoded by k141_118_215 or k141_73_100 or (k141_118_321 and k141_118_322). Rhea 29391, 29392; KEGG R00426; MetaNetX MNXR102052.
- ATP + H2O => AMP + H+ + Diphosphate in the cytosol. Nucleoside triphosphate pyrophosphorylase (atp) (EC 3.6.1.8, 3.6.1.9), encoded by k141_118_215 or k141_189_107. Rhea 14245, 14246; KEGG R00087; MetaNetX MNXR102054.
- GTP + H2O => Guanosine + Inorganic triphosphate in the cytosol. Nucleoside triphosphate tripolyhydrolase, encoded by k141_73_41. Rhea 30559, 30560; MetaNetX MNXR102058.
- H+ + Phosphoenolpyruvate + UDP => Pyruvate + UTP in the cytosol. Pyruvate kinase(2) (EC 2.7.1.40), encoded by k141_197_247 or k141_197_65. KEGG R00659; MetaNetX MNXR103372.
- GDP + H+ + Phosphoenolpyruvate => GTP + Pyruvate in the cytosol. Pyruvate kinase(3) (EC 2.7.1.40), encoded by k141_197_247 or k141_197_65. Rhea 30295, 30296; KEGG R00430; MetaNetX MNXR100460.
- ADP + Reduced thioredoxin => DADP + H2O + Oxidized thioredoxin in the cytosol. Ribonucleoside-diphosphate reductase (ADP) (EC 1.17.4.1), encoded by k141_131_65 or k141_19_6 or (k141_118_321 and k141_118_322) or (k141_131_65 and k141_182_18) or (k141_182_17 and k141_182_18) or (k141_182_18 and k141_19_6) or (k141_182_18 and k141_76_14) or (k141_118_321 and k141_118_322 and k141_118_323) or (k141_131_65 and k141_182_17 and k141_182_18) or (k141_182_17 and k141_182_18 and k141_19_6). KEGG R02017; MetaNetX MNXR104060.
- ATP + DAMP <=> ADP + DADP in the cytosol. Deoxyadenylate kinase (EC 2.7.4.11, 2.7.4.13, 2.7.4.3), encoded by k141_64_187. Rhea 23100, 23101; KEGG R01547; MetaNetX MNXR96117.
- ATP + DADP <=> ADP + DATP in the cytosol. Nucleoside-diphosphate kinase (ATP:dADP) (EC 2.7.4.6), encoded by k141_192_60 or k141_64_187. Rhea 27674, 27675; KEGG R01137; MetaNetX MNXR101940.
- DATP + H2O + H+ => DITP(4-) + Ammonium in the cytosol. DATP amine hydrolysis (spontaneous), spontaneous (no gene). MetaNetX MNXR97174.
- DITP(4-) + H2O => DIDP; 2'-deoxyinosine-5'-diphosphate(3-) + H+ + Phosphate in the cytosol. Nucleoside-triphosphatase (dITP), encoded by k141_118_24 or k141_73_204. Rhea 30859, 30860; MetaNetX MNXR102040.
- DITP(4-) + H2O => DIMP C10H12N4O7P + H+ + Diphosphate in the cytosol. Nucleoside triphosphate pyrophosphorylase (ditp) (EC 3.6.1.-, 3.6.1.66), encoded by k141_118_215 or k141_118_24. Rhea 28342, 28343; KEGG R03531; MetaNetX MNXR102050.
- DIMP C10H12N4O7P + H2O => Deoxyinosine + Phosphate in the cytosol. 5'-nucleotidase (dIMP), encoded by k141_118_255 or k141_171_128 or k141_208_64 or k141_59_158. Rhea 29383, 29384; MetaNetX MNXR102031.
- DATP + H2O => DAMP + H+ + Diphosphate in the cytosol. Nucleoside triphosphate pyrophosphorylase (datp) (EC 3.6.1.19, 3.6.1.9), encoded by k141_118_215 or k141_197_258. Rhea 28334, 28335; MetaNetX MNXR97173.
- DAMP + H2O => Deoxyadenosine + Phosphate in the cytosol. 5'-nucleotidase (dAMP) (EC 3.1.3.5, 3.1.3.89), encoded by k141_118_255 or k141_125_111 or k141_171_128 or k141_208_64 or k141_30_11. Rhea 29371, 29372; KEGG R02088; MetaNetX MNXR102036.
- Deoxyadenosine + H2O + H+ => Deoxyinosine + Ammonium in the cytosol. Deoxyadenosine deaminase (EC 3.5.4.4), encoded by k141_192_19 or k141_197_12. Rhea 28190, 28191; KEGG R02556; MetaNetX MNXR97076.
- ADP + Glutaredoxin (reduced) => DADP + Glutaredoxin (oxidized) + H2O in the cytosol. Ribonucleoside-diphosphate reductase (ADP) (glutaredoxin), encoded by k141_197_44 or (k141_118_321 and k141_118_322 and k141_187_22) or (k141_118_321 and k141_118_322 and k141_189_50) or (k141_118_321 and k141_118_322 and k141_197_44) or (k141_118_321 and k141_118_322 and k141_94_44). MetaNetX MNXR104061.
- GDP + Reduced thioredoxin => DGDP + H2O + Oxidized thioredoxin in the cytosol. Ribonucleoside-diphosphate reductase (GDP) (EC 1.17.4.1), encoded by k141_131_65 or k141_19_6 or (k141_118_321 and k141_118_322) or (k141_131_65 and k141_182_18) or (k141_182_17 and k141_182_18) or (k141_182_18 and k141_19_6) or (k141_182_18 and k141_76_14) or (k141_118_321 and k141_118_322 and k141_118_323) or (k141_131_65 and k141_182_17 and k141_182_18) or (k141_182_17 and k141_182_18 and k141_19_6). KEGG R02019; MetaNetX MNXR104062.
- ATP + DGMP <=> ADP + DGDP in the cytosol. Deoxyguanylate kinase (dGMP:ATP) (EC 2.7.4.12, 2.7.4.13, 2.7.4.8), encoded by k141_94_9. Rhea 12697, 12698; KEGG R02090; MetaNetX MNXR97320.
- ATP + DGDP <=> ADP + DGTP in the cytosol. Nucleoside-diphosphate kinase (ATP:dGDP) (EC 2.7.4.6), encoded by k141_192_60 or k141_64_187. Rhea 27690, 27691; KEGG R01857; MetaNetX MNXR96118.
- DGTP + H2O => DGMP + H+ + Diphosphate in the cytosol. Nucleoside triphosphate pyrophosphorylase (dgtp) (EC 3.6.1.-, 3.6.1.19, 3.6.1.9), encoded by k141_118_215 or k141_73_100. Rhea 28362, 28363; KEGG R01855; MetaNetX MNXR102049.
- DGMP + H2O => Deoxyguanosine + Phosphate in the cytosol. 5'-nucleotidase (dGMP) (EC 3.1.3.5, 3.1.3.89), encoded by k141_118_255 or k141_125_111 or k141_171_128 or k141_208_64 or k141_30_11 or k141_59_158. Rhea 29379, 29380; KEGG R01968; MetaNetX MNXR102038.
- DGTP + H2O => Deoxyguanosine + Inorganic triphosphate in the cytosol. Nucleoside triphosphate tripolyhydrolase (EC 3.1.5.1), encoded by k141_73_41. Rhea 15193, 15194; KEGG R01856; MetaNetX MNXR102057.
- GDP + Glutaredoxin (reduced) => DGDP + Glutaredoxin (oxidized) + H2O in the cytosol. Ribonucleoside-diphosphate reductase (GDP) (glutaredoxin), encoded by k141_197_44 or (k141_118_321 and k141_118_322 and k141_187_22) or (k141_118_321 and k141_118_322 and k141_189_50) or (k141_118_321 and k141_118_322 and k141_197_44) or (k141_118_321 and k141_118_322 and k141_94_44). MetaNetX MNXR104063.
- Reduced thioredoxin + UDP => DUDP + H2O + Oxidized thioredoxin in the cytosol. Ribonucleoside-diphosphate reductase (UDP) (EC 1.17.4.1), encoded by k141_118_215 or k141_131_65 or k141_19_6 or (k141_118_321 and k141_118_322) or (k141_131_65 and k141_182_18) or (k141_182_17 and k141_182_18) or (k141_182_18 and k141_19_6) or (k141_182_18 and k141_76_14) or (k141_118_321 and k141_118_322 and k141_118_323) or (k141_131_65 and k141_182_17 and k141_182_18) or (k141_182_17 and k141_182_18 and k141_19_6). KEGG R02018; MetaNetX MNXR104066.
- Glutaredoxin (reduced) + UDP => DUDP + Glutaredoxin (oxidized) + H2O in the cytosol. Ribonucleoside-diphosphate reductase (UDP) (glutaredoxin), encoded by k141_197_44 or (k141_118_321 and k141_118_322 and k141_187_22) or (k141_118_321 and k141_118_322 and k141_189_50) or (k141_118_321 and k141_118_322 and k141_197_44) or (k141_118_321 and k141_118_322 and k141_94_44). MetaNetX MNXR104067.
- ATP + Reduced thioredoxin => DATP + H2O + Oxidized thioredoxin in the cytosol. Ribonucleoside triphosphate reductase  ATP (EC 1.17.4.2), encoded by k141_131_65 or k141_30_31. KEGG R02014; MetaNetX MNXR104070.
- ATP + Flavodoxin (reduced) - obsolete => DATP + Flavodoxin (oxidized) - obsolete + H2O in the cytosol. Ribonucleoside-triphosphate reductase (ATP) (flavodoxin), encoded by (k141_118_90 and k141_30_31) or (k141_30_31 and k141_95_91) or (k141_118_90 and k141_125_91 and k141_30_30 and k141_30_31) or (k141_125_91 and k141_30_30 and k141_30_31 and k141_95_91). MetaNetX MNXR104071.
- GTP + Reduced thioredoxin => DGTP + H2O + Oxidized thioredoxin in the cytosol. Ribonucleoside triphosphate reductase  GTP (EC 1.17.4.2), encoded by k141_131_65 or k141_30_31. KEGG R02020; MetaNetX MNXR104073.
- Flavodoxin (reduced) - obsolete + GTP => DGTP + Flavodoxin (oxidized) - obsolete + H2O in the cytosol. Ribonucleoside-triphosphate reductase (GTP) (flavodoxin), encoded by (k141_118_90 and k141_30_31) or (k141_30_31 and k141_95_91) or (k141_118_90 and k141_125_91 and k141_30_30 and k141_30_31) or (k141_125_91 and k141_30_30 and k141_30_31 and k141_95_91). MetaNetX MNXR104074.